Folate Metabolism in an organism or community that the file does not name
Subsystem of E. coli iJR904 (bioasp/meneco-pp), a genome-scale metabolic model of an organism or community that the file does not name. It holds 3 reactions.
The model file names no subsystems; reactions are grouped by the subsystem or pathway that their identifiers have in BiGG, VMH, KEGG or MetaCyc, so a group may be only a fragment of its pathway.

1. DHNPA2
   Dihydroneopterin -> Glycolaldehyde + 6-hydroxymethyl dihydropterin  (cytosol)

2. Methylenetetrahydrofolate dehydrogenase (NADP) (MTHFD), EC 1.5.1.5
   5,10-Methylenetetrahydrofolate + NADP+ <-> 5,10-Methenyltetrahydrofolate + NADPH  (cytosol)

3. 5,10-methylenetetrahydrofolate reductase (NADH) (MTHFR2), EC 1.5.1.20
   2 H+ + 5,10-Methylenetetrahydrofolate + NADH -> NAD+ + 5-Methyltetrahydrofolate  (cytosol)